Ubiquinone and other terpenoid-quinone biosynthesis in Bacillus cereus AH187 F4810 72
Subsystem of AGORA2 Bacillus cereus AH187 F4810 72, a genome-scale metabolic model of Bacillus cereus AH187 F4810 72, version 2.01. It holds 25 reactions and 15 genes.

- chorismate -> 4-hydroxybenzoate + Pyruvate in the cytosol. Chorismate pyruvate lyase (EC 4.1.3.40), no gene assigned.
- 4-hydroxybenzoate + all-trans-Octaprenyl diphosphate -> 3-Octaprenyl-4-hydroxybenzoate + Diphosphate in the cytosol. Hydroxybenzoate octaprenyltransferase (EC 2.5.1.39), no gene assigned.
- 3-Octaprenyl-4-hydroxybenzoate + H+ -> 2-Octaprenylphenol + CO2 in the cytosol. Octaprenyl-hydroxybenzoate decarboxylase (EC 4.1.1.-), no gene assigned.
- 2-Octaprenylphenol + 2 ATP + 3 H2O + NAD+ -> 2-Octaprenyl-6-hydroxyphenol + 2 ADP + 3 H+ + NADH + 2 phosphate in the cytosol. 2-Octaprenylphenol hydroxylase (anaerobic), no gene assigned.
- 2-Octaprenyl-6-hydroxyphenol + S-Adenosyl-L-methionine -> 2-Octaprenyl-6-methoxyphenol + S-Adenosyl-L-homocysteine + H+ in the cytosol. 2-octaprenyl-6-hydroxyphenol methylase (EC 2.1.1.222, 2.1.1.64), no gene assigned.
- 2-Octaprenyl-6-methoxyphenol + 2 ATP + 3 H2O + NAD+ -> 2-Octaprenyl-6-methoxy-1,4-benzoquinol + 2 ADP + 3 H+ + NADH + 2 phosphate in the cytosol. 2-octaprenyl-6-methoxyphenol hydroxylase (anaerobic) (EC 1.14.13.-), no gene assigned.
- 2-Octaprenyl-6-methoxy-1,4-benzoquinol + S-Adenosyl-L-methionine -> 2-Octaprenyl-3-methyl-6-methoxy- 1,4-benzoquinol + S-Adenosyl-L-homocysteine + H+ in the cytosol. 2-Octaprenyl-6-methoxy-benzoquinol methylase (EC 2.1.1.201), no gene assigned.
- 2-Octaprenyl-3-methyl-6-methoxy- 1,4-benzoquinol + 2 ATP + 3 H2O + NAD+ -> 2-Octaprenyl-3-methyl-5-hydroxy-6-methoxy-1,4-benzoquinol + 2 ADP + 3 H+ + NADH + 2 phosphate in the cytosol. 2-Octaprenyl-3-methyl-6-methoxy-1,4-benzoquinol hydroxylase (anaerobic) (EC 1.14.13.-), no gene assigned.
- 2-Octaprenyl-3-methyl-5-hydroxy-6-methoxy-1,4-benzoquinol + S-Adenosyl-L-methionine -> S-Adenosyl-L-homocysteine + H+ + Ubiquinol-8 in the cytosol. 3-Dimethylubiquinonol 3-methyltransferase (EC 2.1.1.64), no gene assigned.
- S-Adenosyl-L-homocysteine + Menaquinol 7 + NADP+ -> 2-Demethylmenaquinone 7 + S-Adenosyl-L-methionine + NADPH in the cytosol. S-adenosylmethione,2-demthylmenaquinone methyltransferase (menaquinone 7), no gene assigned.
- 2-Demethylmenaquinone 7 + CO2 + NADH + Diphosphate -> 1,4-Dihydroxy-2-naphthoate + all-trans-Heptaprenyl diphosphate + NAD+ in the cytosol. 1,4-dihydroxy-2-naphthoate polyprenyltransferase (EC 2.5.1.74), no gene assigned.
- 1,4-Dihydroxy-2-naphthoate + Phytyl diphosphate <-> CO2 + Demethylphylloquinone + H+ + Diphosphate in the cytosol. 1,4-dihydroxy-2-naphthoate octaprenyltransferase (EC 2.5.1.74), encoded by 6666666.58844.peg.5151.
- S-Adenosyl-L-methionine + Demethylphylloquinone <-> S-Adenosyl-L-homocysteine + H+ + phylloquinone in the cytosol. 2-heptaprenyl-1,4-naphthoquinone methyltransferase (EC 2.1.1.163) (EC 2.1.1.-), encoded by 6666666.58844.peg.1866 or (6666666.58844.peg.974 or 6666666.58844.peg.2380 or 6666666.58844.peg.3561).
- 2-Demethylmenaquinone 8 + S-Adenosyl-L-methionine <-> S-Adenosyl-L-homocysteine + H+ + Menaquinone 8 in the cytosol. S-adenosylmethione:2-demthylmenaquinone methyltransferase (menaquinone 8), encoded by 405534.9.1855.peg or 405534.9.2373.peg.
- 1,4-Dihydroxy-2-naphthoate + all-trans-Octaprenyl diphosphate -> 2-Demethylmenaquinone 8 + CO2 + H+ + Diphosphate in the cytosol. 1,4-dihydroxy-2-naphthoate octaprenyltransferase, encoded by 405534.9.5177.peg.
- 1,4-Dihydroxy-2-naphthoate + H+ + all-trans-Octaprenyl diphosphate -> 2-Demethylmenaquinol 8 + CO2 + Diphosphate in the cytosol. 1,4-dihydroxy-2-naphthoate octaprenyltransferase (EC 2.5.1.74), encoded by 6666666.58844.peg.5151.
- 2-Oxoglutarate + H+ + Isochorismate <-> 2-Succinyl-6-hydroxy-2,4-cyclohexadiene-1-carboxylate + CO2 + Pyruvate in the cytosol. 2 succinyl 6 hydroxy 2 4 cyclohexadiene 1 carboxylate synthase (EC 4.2.99.20, 2.2.1.9), no gene assigned.
- 2-Succinyl-6-hydroxy-2,4-cyclohexadiene-1-carboxylate -> H2O + o-Succinylbenzoate in the cytosol. O-succinylbenzoate-CoA synthase (EC 4.2.1.-), encoded by 405534.9.5170.peg.
- ATP + CoA + o-Succinylbenzoate -> AMP + Diphosphate + O-Succinylbenzoyl-CoA in the cytosol. o-succinylbenzoate-CoA ligase (EC 6.2.1.26), encoded by 405534.9.5171.peg.
- H+ + O-Succinylbenzoyl-CoA -> 1,4-Dihydroxy-2-naphthoyl-CoA + H2O in the cytosol. 1,4-dihydroxy-2-naphthoyl-CoA synthase, no gene assigned.
- 1,4-Dihydroxy-2-naphthoyl-CoA + H2O -> CoA + 1,4-Dihydroxy-2-naphthoate + H+ in the cytosol. 1,4-dihydroxy-2-naphthoyl-CoA hydrolase, encoded by 405534.9.5214.peg.
- O-Succinylbenzoyl-CoA -> CoA + 1,4-Dihydroxy-2-naphthoate in the cytosol. naphthoate synthase (EC 4.1.3.36), encoded by 405534.9.5173.peg.
- chorismate <-> Isochorismate in the cytosol. isochorismate synthase (EC 5.4.99.6), encoded by 405534.9.5176.peg.
- 2-Oxoglutarate + H+ + Isochorismate -> 2-Succinyl-5-enolpyruvyl-6-hydroxy-3-cyclohexene-1-carboxylate + CO2 in the cytosol. 2-succinyl-5-enolpyruvyl-6-hydroxy-3-cyclohexene-1-carboxylic-acid synthase (EC 2.2.1.9), encoded by 405534.9.5175.peg.
- 2-Succinyl-5-enolpyruvyl-6-hydroxy-3-cyclohexene-1-carboxylate -> 2-Succinyl-6-hydroxy-2,4-cyclohexadiene-1-carboxylate + Pyruvate in the cytosol. 2-succinyl-6-hydroxy-2,4-cyclohexadiene-1-carboxylate synthase (EC 4.2.99.20), encoded by 405534.9.5174.peg.